AGORA 1.03 Fusobacterium varium ATCC 27725: Arginine and proline metabolism
Organism: Fusobacterium varium ATCC 27725
15 reactions and 22 genes.

reaction | equation | compartment | EC | gene rule | PMID
amidase | 4-Guanidinobutanamide + H2O -> 4-Guanidinobutanoate + Ammonium | cytosol | 3.5.1.4 | 469618.3.peg.1393 | -
amidase | H2O + 2-Phenylacetamide -> Ammonium + phenylacetate | cytosol | 3.5.1.11, 3.5.1.4 | 469618.3.peg.1393 | -
amidase | Acetamide + H2O -> acetate + Ammonium | cytosol | 3.5.1.4 | 469618.3.peg.1393 | -
amidase | Acrylamide + H2O -> acrylate + Ammonium | cytosol | 3.5.1.4 | 469618.3.peg.1393 | -
Arginine deiminase | L-argininium(1+) + H2O -> L-citrulline + Ammonium | cytosol | - | - | -
arginine decarboxylase | L-argininium(1+) + H+ -> agmatinium(2+) + CO2 | cytosol | 4.1.1.19 | 469618.3.peg.1468 or 469618.3.peg.253 | -
Carbamate kinase | ATP + CO2 + Ammonium -> ADP + Carbamoyl phosphate + 2 H+ | cytosol | - | - | -
L-Erythro-4-Hydroxyglutamate:2-Oxoglutarate Aminotransferase | 2-Oxoglutarate + erythro-4-hydroxy-L-glutamate(1-) -> 4-hydroxy-2-oxoglutarate(2-) + L-glutamate(1-) | cytosol | 2.6.1.23 | 469618.3.peg.1182 or 469618.3.peg.1220 or 469618.3.peg.1751 or 469618.3.peg.2178 or 469618.3.peg.2218 or 469618.3.peg.265 or 469618.3.peg.2651 or 469618.3.peg.3032 or 469618.3.peg.593 or 469618.3.peg.836 | -
2-dehydro-3-deoxy-phosphogluconate aldolase | 4-hydroxy-2-oxoglutarate(2-) <-> glyoxylate + pyruvate | cytosol | 4.1.3.16, 4.1.3.42 | 469618.3.peg.2144 or 469618.3.peg.641 or 469618.3.peg.716 | -
glutamate 5-kinase | ATP + L-glutamate(1-) -> ADP + L-Glutamate 5-phosphate | cytosol | 2.7.2.11 | 469618.3.peg.2080 | -
Glutamate-5-semialdehyde dehydrogenase, reversible | L-Glutamate 5-phosphate + H+ + NADPH <-> L-Glutamate 5-semialdehyde + NADP+ + phosphate | cytosol | - | 469618.3.peg.2081 | -
methylthioadenosine nucleosidase | 5-Methylthioadenosine + H2O -> 5-Methylthio-D-ribose + Adenine | cytosol | 3.2.2.16, 3.2.2.9 | 469618.3.peg.144 or 469618.3.peg.1537 or 469618.3.peg.2484 | -
ornithine transaminase | 2-Oxoglutarate + Ornithine -> L-Glutamate 5-semialdehyde + L-glutamate(1-) | cytosol | 2.6.1.13 | - | -
L-ProlineNADP+ 5-oxidoreductase | NADP+ + L-proline <-> 1-Pyrroline-5-carboxylate + 2 H+ + NADPH | cytosol | - | 469618.3.peg.1898 | -
L-ProlineNAD+ 5-Oxidoreductase | NAD+ + L-proline -> 1-Pyrroline-5-carboxylate + 2 H+ + NADH | cytosol | 1.5.1.2, 1.5.99.8 | 469618.3.peg.1898 | -